Biosynthesis of nucleotide sugars - Actinia tenebrosa (Australian red waratah sea anemone)
KEGG pathway aten01250
Organism: Actinia tenebrosa (Australian red waratah sea anemone) (Eukaryotes > Animals > other Eumetazoa > Cnidarians)
Genes are placed on KEGG's reference pathway by orthology. The organism may not use every step.
Class: Pathway map

UDP-GlcNAc biosynthesis, eukaryotes, Fru-6P => UDP-GlcNAc (module M00892, complete in this genome)
(1) D-Fructose 6-phosphate => D-Glucosamine 6-phosphate. L-Glutamine + D-Fructose 6-phosphate <=> L-Glutamate + D-Glucosamine 6-phosphate (R00768, EC 2.6.1.16). Catalysed by glutamine---fructose-6-phosphate transaminase (isomerizing): 116298194.
(2) D-Glucosamine 6-phosphate => N-Acetyl-D-glucosamine 6-phosphate. Acetyl-CoA + D-Glucosamine 6-phosphate <=> CoA + N-Acetyl-D-glucosamine 6-phosphate (R02058, EC 2.3.1.4). Catalysed by glucosamine-phosphate N-acetyltransferase: 116302727.
(3) N-Acetyl-D-glucosamine 6-phosphate <=> N-Acetyl-alpha-D-glucosamine 1-phosphate (R08193, EC 5.4.2.3). Catalysed by phosphoacetylglucosamine mutase: 116291593.
(4) N-Acetyl-alpha-D-glucosamine 1-phosphate => UDP-N-acetyl-alpha-D-glucosamine. UTP + N-Acetyl-alpha-D-glucosamine 1-phosphate <=> Diphosphate + UDP-N-acetyl-alpha-D-glucosamine (R00416, EC 2.7.7.23). Catalysed by UDP-N-acetylglucosamine/UDP-N-acetylgalactosamine diphosphorylase: 116307866.

UDP-Glc biosynthesis, Glc => UDP-Glc (module M00549, complete in this genome)
(1) alpha-D-Glucose => alpha-D-Glucose 6-phosphate. ATP + alpha-D-Glucose <=> ADP + alpha-D-Glucose 6-phosphate (R01786, EC 2.7.1.1). Catalysed by hexokinase: 116303537.
(2) alpha-D-Glucose 6-phosphate => D-Glucose 1-phosphate. D-Glucose 1-phosphate <=> alpha-D-Glucose 6-phosphate (R00959, EC 5.4.2.2). Catalysed by phosphoglucomutase: 116307973; phosphoglucomutase / phosphopentomutase: 116307410.
(3) D-Glucose 1-phosphate => UDP-glucose. UTP + D-Glucose 1-phosphate <=> Diphosphate + UDP-glucose (R00289, EC 2.7.7.9). Catalysed by UTP--glucose-1-phosphate uridylyltransferase: 116294383.

GDP-Man biosynthesis, Man => GDP-Man (module M01015, complete in this genome)
(1) D-Mannose => D-Mannose 6-phosphate. ATP + D-Mannose <=> ADP + D-Mannose 6-phosphate (R01326, EC 2.7.1.1). Catalysed by hexokinase: 116303537.
(2) D-Mannose 6-phosphate <=> D-Mannose 1-phosphate (R01818, EC 5.4.2.8). Catalysed by phosphomannomutase: 116291174.
(3) D-Mannose 1-phosphate => GDP-mannose. GTP + D-Mannose 1-phosphate <=> Diphosphate + GDP-mannose (R00885, EC 2.7.7.13). Catalysed by mannose-1-phosphate guanylyltransferase: 116288117, 116298247.

UDP-Gal biosynthesis, Gal => UDP-Gal (module M00554, complete in this genome)
(1) alpha-D-Galactose => alpha-D-Galactose 1-phosphate. ATP + alpha-D-Galactose <=> ADP + alpha-D-Galactose 1-phosphate (R01092, EC 2.7.1.6). Catalysed by galactokinase: 116295069.
(2) alpha-D-Galactose 1-phosphate => UDP-alpha-D-galactose. UDP-glucose + alpha-D-Galactose 1-phosphate <=> D-Glucose 1-phosphate + UDP-alpha-D-galactose (R00955, EC 2.7.7.12). Catalysed by UDPglucose--hexose-1-phosphate uridylyltransferase: 116290789.

GDP-L-Fuc biosynthesis, GDP-Man => GDP-L-Fuc (module M01016, complete in this genome)
(1) GDP-mannose => GDP-4-dehydro-6-deoxy-D-mannose. GDP-mannose <=> GDP-4-dehydro-6-deoxy-D-mannose + H2O (R00888, EC 4.2.1.47). Catalysed by GDPmannose 4,6-dehydratase: 116294561.
(2) GDP-4-dehydro-6-deoxy-D-mannose => GDP-L-fucose. GDP-L-fucose + NADP+ <=> GDP-4-dehydro-6-deoxy-D-mannose + NADPH + H+ (R05692, EC 1.1.1.271). Catalysed by GDP-L-fucose synthase: 116294148.

GDP-L-Fuc biosynthesis, L-Fuc => GDP-L-Fuc (module M01001, complete in this genome)
(1) L-Fucose => L-Fucose 1-phosphate. ATP + L-Fucose <=> ADP + L-Fucose 1-phosphate (R03161, EC 2.7.1.52). Catalysed by fucokinase: 116306898.
(2) L-Fucose 1-phosphate => GDP-L-fucose. GTP + L-Fucose 1-phosphate <=> Diphosphate + GDP-L-fucose (R01951, EC 2.7.7.30). Catalysed by fucose-1-phosphate guanylyltransferase: 116302230.

UDP-Xyl/L-Ara biosynthesis, UDP-Glc => UDP-Xyl => UDP-L-Ala (module M00997, partly present)
(1) UDP-glucose => UDP-glucuronate. UDP-glucose + H2O + 2 NAD+ <=> UDP-glucuronate + 2 NADH + 2 H+ (R00286, EC 1.1.1.22). Catalysed by UDPglucose 6-dehydrogenase: 116305250.
(2) UDP-glucuronate => UDP-D-xylose. UDP-glucuronate <=> UDP-D-xylose + CO2 (R01384, EC 4.1.1.35). Catalysed by UDP-glucuronate decarboxylase: 116289963.
(3) UDP-D-xylose <=> UDP-L-arabinose. Reaction R01473. No gene is listed for this step.

UDP-GlcA biosynthesis, myo-inositol => GlcA => UDP-GlcA (module M00994, partly present)
(1) myo-Inositol => D-Glucuronate. myo-Inositol + Oxygen <=> D-Glucuronate + H2O (R01184, EC 1.13.99.1). Catalysed by inositol oxygenase: 116304785.
(2) D-Glucuronate => D-Glucuronate 1-phosphate. ATP + D-Glucuronate <=> ADP + D-Glucuronate 1-phosphate (R01476, EC 2.7.1.43). Catalysed by glucuronokinase: 116286363.
(3) D-Glucuronate 1-phosphate => UDP-glucuronate. Reaction R01381. No gene is listed for this step.

Further reactions
  N-Acetylneuraminate 9-phosphate => N-Acetylneuraminate. N-Acetylneuraminate 9-phosphate + H2O <=> N-Acetylneuraminate + Orthophosphate (R01805, EC 3.1.3.29). Catalysed by N-acylneuraminate-9-phosphatase: 116304516.
  dTDP-glucose => dTDP-4-oxo-6-deoxy-D-glucose. dTDP-glucose <=> dTDP-4-oxo-6-deoxy-D-glucose + H2O (R06513, EC 4.2.1.46). Catalysed by dTDP-glucose 4,6-dehydratase: 116291788.
  D-Fructose 6-phosphate <=> D-Mannose 6-phosphate. D-Mannose 6-phosphate <=> D-Fructose 6-phosphate (R00772, EC 5.3.1.8). Catalysed by mannose-6-phosphate isomerase: 116301639.
  N-Acetyl-alpha-D-galactosamine 1-phosphate => UDP-N-acetyl-D-galactosamine. UTP + N-Acetyl-alpha-D-galactosamine 1-phosphate <=> Diphosphate + UDP-N-acetyl-D-galactosamine (R10183, EC 2.7.7.83). Catalysed by UDP-N-acetylglucosamine/UDP-N-acetylgalactosamine diphosphorylase: 116307866.
  UDP-glucose => UDP-4-dehydro-6-deoxy-D-glucose. UDP-glucose <=> UDP-4-dehydro-6-deoxy-D-glucose + H2O (R00293, EC 4.2.1.76). Catalysed by UDP-glucose 4,6-dehydratase: 116291788.
  N-Acetyl-D-glucosamine => N-Acetyl-D-glucosamine 6-phosphate. ATP + N-Acetyl-D-glucosamine <=> ADP + N-Acetyl-D-glucosamine 6-phosphate (R01201, EC 2.7.1.59). Catalysed by N-acetylglucosamine kinase: 116301978.
  UDP-glucose <=> UDP-alpha-D-galactose (R00291, EC 5.1.3.2). Catalysed by UDP-glucose 4-epimerase: 116288782.
  alpha-D-Glucose 6-phosphate <=> D-Fructose 6-phosphate (R13199, EC 5.3.1.9). Catalysed by glucose-6-phosphate isomerase: 116289815.
  D-Fructose => D-Fructose 6-phosphate. ATP + D-Fructose <=> ADP + D-Fructose 6-phosphate (R00760, EC 2.7.1.1, 2.7.1.4). Catalysed by hexokinase: 116303537; fructokinase: 116297998.
  D-Glucosamine => D-Glucosamine 6-phosphate. ATP + D-Glucosamine <=> ADP + D-Glucosamine 6-phosphate (R01961, EC 2.7.1.1). Catalysed by hexokinase: 116303537.
  N-Acetyl-D-galactosamine => N-Acetyl-alpha-D-galactosamine 1-phosphate. N-Acetyl-D-galactosamine + ATP <=> N-Acetyl-alpha-D-galactosamine 1-phosphate + ADP (R08967, EC 2.7.1.157). Catalysed by N-acetylgalactosamine kinase: 116295842.

Modules complete in this genome
  UDP-Glc biosynthesis, Glc => UDP-Glc (M00549)
  UDP-Gal biosynthesis, Gal => UDP-Gal (M00554)
  UDP-GlcNAc biosynthesis, eukaryotes, Fru-6P => UDP-GlcNAc (M00892)
  GDP-L-Fuc biosynthesis, GDP-Man => GDP-L-Fuc (M01016)
  UDP-GlcNAc biosynthesis, GlcNAc => UDP-GlcNAc (M01003)
  GDP-Man biosynthesis, Man => GDP-Man (M01015)
  GDP-L-Fuc biosynthesis, L-Fuc => GDP-L-Fuc (M01001)
  GDP-Man biosynthesis, Fru-6P => GDP-Man (M01000)
